Cardiolipin Biosynthesis CL(22:6(4Z,7Z,10Z,13Z,16Z,19Z)/22:5(4Z,7Z,10Z,13Z,16Z)/22:6(4Z,7Z,10Z,13Z,16Z,19Z)/22:5(7Z,10Z,13Z,16Z,19Z)) (SMP0080424, PW081440)

Organism: Bos taurus
Category: Metabolite Pathway / Metabolic
Propagated by homology from SMP0030228

Summary
Cardiolipin (CL) is an important component of the inner mitochondrial membrane where it constitutes about 20% of the total lipid composition. It is essential for the optimal function of numerous enzymes that are involved in mitochondrial energy metabolism. (Wikipedia) Cardiolipin biosynthesis occurs mainly in the mitochondria, but there also exists an alternative synthesis route for CDP-diacylglycerol that takes place in the endoplasmic reticulum. This second route may supplement this pathway. All membrane-localized enzymes are coloured dark green in the image. First, dihydroxyacetone phosphate (or glycerone phosphate) from glycolysis is used by the cytosolic enzyme glycerol-3-phosphate dehydrogenase [NAD(+)] to synthesize sn-glycerol 3-phosphate. Second, the mitochondrial outer membrane enzyme glycerol-3-phosphate acyltransferase esterifies an acyl-group to the sn-1 position of sn-glycerol 3-phosphate to form 1-acyl-sn-glycerol 3-phosphate (lysophosphatidic acid or LPA). Third, the enzyme 1-acyl-sn-glycerol-3-phosphate acyltransferase converts LPA into phosphatidic acid (PA or 1,2-diacyl-sn-glycerol 3-phosphate) by esterifying an acyl-group to the sn-2 position of the glycerol backbone. PA is then transferred to the inner mitochondrial membrane to continue cardiolipin synthesis. Fourth, magnesium-dependent phosphatidate cytidylyltransferase catalyzes the conversion of PA into CDP-diacylglycerol. Fifth, CDP-diacylglycerol--glycerol-3-phosphate 3-phosphatidyltransferase synthesizes phosphatidylglycerophosphate (PGP). Sixth, phosphatidylglycerophosphatase and protein-tyrosine phosphatase dephosphorylates PGP to form phosphatidylglycerol (PG). Last, cardiolipin synthase catalyzes the synthesis of cardiolipin by transferring a phosphatidyl group from a second CDP-diacylglycerol to PG. It requires a divalent metal cation cofactor.

Steps
1. NADH + Dihydroxyacetone phosphate + Hydrogen Ion => NAD + Glycerol 3-phosphate; catalyst: Glycerol-3-phosphate dehydrogenase [NAD(+)], cytoplasmic (GPD1)
2. Docosahexaenoyl-CoA + Glycerol 3-phosphate => Coenzyme A + LPA(22:6(4Z,7Z,10Z,13Z,16Z,19Z)/0:0); catalyst: Dihydroxyacetone phosphate acyltransferase (GNPAT)
3. Osbondoyl-CoA + LPA(22:6(4Z,7Z,10Z,13Z,16Z,19Z)/0:0) => Coenzyme A + PA(22:6(4Z,7Z,10Z,13Z,16Z,19Z)/22:5(4Z,7Z,10Z,13Z,16Z)); catalyst: 1-acyl-sn-glycerol-3-phosphate acyltransferase delta (AGPAT4)
4. Transport: PA(22:6(4Z,7Z,10Z,13Z,16Z,19Z)/22:5(4Z,7Z,10Z,13Z,16Z)) [Mitochondrial Outer Membrane] => PA(22:6(4Z,7Z,10Z,13Z,16Z,19Z)/22:5(4Z,7Z,10Z,13Z,16Z)) [Mitochondrial Inner Membrane]
5. Cytidine triphosphate + PA(22:6(4Z,7Z,10Z,13Z,16Z,19Z)/22:5(4Z,7Z,10Z,13Z,16Z)) => Pyrophosphate + CDP-DG(22:6(4Z,7Z,10Z,13Z,16Z,19Z)/22:5(4Z,7Z,10Z,13Z,16Z)); catalyst: Phosphatidate cytidylyltransferase 2 (CDS2); EC 2.7.7.41
6. CDP-DG(22:6(4Z,7Z,10Z,13Z,16Z,19Z)/22:5(4Z,7Z,10Z,13Z,16Z)) + Glycerol 3-phosphate => Cytidine monophosphate + PGP(22:6(4Z,7Z,10Z,13Z,16Z,19Z)/22:5(4Z,7Z,10Z,13Z,16Z)); catalyst: CDP-diacylglycerol--glycerol-3-phosphate 3-phosphatidyltransferase, mitochondrial (PGS1); EC 2.7.8.5
7. PGP(22:6(4Z,7Z,10Z,13Z,16Z,19Z)/22:5(4Z,7Z,10Z,13Z,16Z)) + Water => PG(22:6(4Z,7Z,10Z,13Z,16Z,19Z)/22:5(4Z,7Z,10Z,13Z,16Z)) + Phosphate; catalyst: Protein tyrosine phosphatase, mitochondrial 1 (PTPMT1)
8. PG(22:6(4Z,7Z,10Z,13Z,16Z,19Z)/22:5(4Z,7Z,10Z,13Z,16Z)) + CDP-DG(22:6(4Z,7Z,10Z,13Z,16Z,19Z)/22:5(7Z,10Z,13Z,16Z,19Z)) => Cytidine monophosphate + CL(22:6(4Z,7Z,10Z,13Z,16Z,19Z)/22:5(4Z,7Z,10Z,13Z,16Z)/22:6(4Z,7Z,10Z,13Z,16Z,19Z)/22:5(7Z,10Z,13Z,16Z,19Z)); catalyst: CRLS1 protein (CRLS1)

Linked pathways
Glycolysis via Dihydroxyacetone phosphate

Proteins
Glycerol-3-phosphate dehydrogenase [NAD(+)], cytoplasmic (GPD1, Q5EA88); Phosphatidate cytidylyltransferase 2 (CDS2, A0JNC1); Dihydroxyacetone phosphate acyltransferase (GNPAT, A4IF87); CDP-diacylglycerol--glycerol-3-phosphate 3-phosphatidyltransferase, mitochondrial (PGS1, Q2KJ28); CRLS1 protein (CRLS1, A5PJS7); Protein tyrosine phosphatase, mitochondrial 1 (PTPMT1, Q2NKZ7); 1-acyl-sn-glycerol-3-phosphate acyltransferase delta (AGPAT4, Q5E9R2)

Metabolites
CDP-DG(22:6(4Z,7Z,10Z,13Z,16Z,19Z)/22:5(4Z,7Z,10Z,13Z,16Z)); CDP-DG(22:6(4Z,7Z,10Z,13Z,16Z,19Z)/22:5(7Z,10Z,13Z,16Z,19Z)); CL(22:6(4Z,7Z,10Z,13Z,16Z,19Z)/22:5(4Z,7Z,10Z,13Z,16Z)/22:6(4Z,7Z,10Z,13Z,16Z,19Z)/22:5(7Z,10Z,13Z,16Z,19Z)); Coenzyme A; Cytidine monophosphate; Cytidine triphosphate; Dihydroxyacetone phosphate; Docosahexaenoyl-CoA; Glycerol 3-phosphate; Hydrogen Ion; LPA(22:6(4Z,7Z,10Z,13Z,16Z,19Z)/0:0); NAD; NADH; Osbondoyl-CoA; PA(22:6(4Z,7Z,10Z,13Z,16Z,19Z)/22:5(4Z,7Z,10Z,13Z,16Z)); PG(22:6(4Z,7Z,10Z,13Z,16Z,19Z)/22:5(4Z,7Z,10Z,13Z,16Z)); PGP(22:6(4Z,7Z,10Z,13Z,16Z,19Z)/22:5(4Z,7Z,10Z,13Z,16Z)); Phosphate; Pyrophosphate; Water

References
PMID 22409430, PMID 16305752, PMID 19393038